A KEGG organism pathway
Organism: Vreelandella aquamarina SCSIO 43005 (Prokaryotes > Bacteria > other Gammaproteobacteria > Vreelandella)
The steps and any description are KEGG's general ones. This genome's genes are matched to them by orthology.

Reactions
  di-trans,poly-cis-Undecaprenyl diphosphate => di-trans,poly-cis-Undecaprenyl phosphate. di-trans,poly-cis-Undecaprenyl diphosphate + H2O <=> di-trans,poly-cis-Undecaprenyl phosphate + Orthophosphate (R05627, EC 3.6.1.27). Catalysed by undecaprenyl-diphosphatase: CTT34_18035; undecaprenyl-diphosphatase: CTT34_01170.
  UDP-D-glucose + 1,2-Diacyl-sn-glycerol => alpha-Glc-DAG. UDP-D-glucose + 1,2-Diacyl-sn-glycerol <=> UDP + alpha-Glc-DAG (R12902, EC 2.4.1.337). Catalysed by 1,2-diacylglycerol 3-alpha-glucosyltransferase: CTT34_12870, CTT34_13415.

The pathway described above: Teichoic acid biosynthesis - Vreelandella aquamarina SCSIO 43005
KEGG pathway hmd00552
Class: Metabolism > Glycan biosynthesis and metabolism

Teichoic acids (TAs) are a class of cell surface glycopolymers found in the cell wall of Gram-positive bacteria. They are anionic polymers consisting of glycerol phosphate (GroP) or ribitol phosphate (RboP) repeat units linked by phosphodiester bonds. There are two types of teichoic acids: wall teichoic acid (WTA), which is attached to peptidoglycan by a disaccharide linkage unit, and lipoteichoic acid (LTA), which is attached to the plasma membrane by the Glc-DAG anchor. The repat units of both WTA and LTA may further be modified by glycosyl residues and/or D-alanine esters, generating structural variations.
